A KEGG organism pathway
Organism: Salmonella bongori N268-08 (Prokaryotes > Bacteria > Enterobacteria > Salmonella) (part 2 of 9)
Genes are placed on KEGG's reference pathway by orthology. The organism may not use every step.

Reaction sequence 6:
4) 2-Oxoglutarate + Enzyme N6-(lipoyl)lysine => [Dihydrolipoyllysine-residue succinyltransferase] S-succinyldihydrolipoyllysine. 2-Oxoglutarate + Thiamin diphosphate <=> 3-Carboxy-1-hydroxypropyl-ThPP + CO2 (R00621, EC 1.2.4.2). Catalysed by 2-oxoglutarate dehydrogenase E1 component: A464_704. Then: 3-Carboxy-1-hydroxypropyl-ThPP + Enzyme N6-(lipoyl)lysine <=> [Dihydrolipoyllysine-residue succinyltransferase] S-succinyldihydrolipoyllysine + Thiamin diphosphate (R03316, EC 1.2.4.2). Catalysed by 2-oxoglutarate dehydrogenase E1 component: A464_704. Alternatively: 2-Oxoglutarate + Enzyme N6-(lipoyl)lysine <=> [Dihydrolipoyllysine-residue succinyltransferase] S-succinyldihydrolipoyllysine + CO2 (R01700, EC 1.2.4.2). Catalysed by 2-oxoglutarate dehydrogenase E1 component: A464_704.
5) [Dihydrolipoyllysine-residue succinyltransferase] S-succinyldihydrolipoyllysine => Succinyl-CoA + Enzyme N6-(dihydrolipoyl)lysine. Succinyl-CoA + Enzyme N6-(dihydrolipoyl)lysine <=> CoA + [Dihydrolipoyllysine-residue succinyltransferase] S-succinyldihydrolipoyllysine (R02570, EC 2.3.1.61). Catalysed by 2-oxoglutarate dehydrogenase E2 component (dihydrolipoamide succinyltransferase): A464_705.
6) Enzyme N6-(dihydrolipoyl)lysine <=> Enzyme N6-(lipoyl)lysine. Enzyme N6-(dihydrolipoyl)lysine + NAD+ <=> Enzyme N6-(lipoyl)lysine + NADH + H+ (R07618, EC 1.8.1.4). Catalysed by dihydrolipoyl dehydrogenase: A464_158.
7) Succinyl-CoA <=> Succinate. ATP + Succinate + CoA <=> ADP + Orthophosphate + Succinyl-CoA (R00405, EC 6.2.1.5). Catalysed by succinyl-CoA synthetase alpha subunit: A464_707; succinyl-CoA synthetase beta subunit: A464_706.
8) Succinate <=> Fumarate. Quinone + Succinate <=> Hydroquinone + Fumarate (R02164, EC 1.3.5.1). Catalysed by succinate dehydrogenase flavoprotein subunit: A464_702; succinate dehydrogenase iron-sulfur subunit: A464_703; succinate dehydrogenase cytochrome b subunit: A464_700; succinate dehydrogenase membrane anchor subunit: A464_701; succinate dehydrogenase flavoprotein subunit: A464_4353; succinate dehydrogenase iron-sulfur subunit: A464_4352; succinate dehydrogenase subunit C: A464_4351; succinate dehydrogenase subunit D: A464_4350.
9) Fumarate <=> (S)-Malate. (S)-Malate <=> Fumarate + H2O (R01082, EC 4.2.1.2). Catalysed by fumarate hydratase D: A464_1418; fumarate hydratase, class I: A464_1487, A464_4294; fumarate hydratase, class II: A464_1488; fumarate hydratase E: A464_3098.
10) (S)-Malate <=> Oxaloacetate. (S)-Malate + NAD+ <=> Oxaloacetate + NADH + H+ (R00342, EC 1.1.1.37). Catalysed by malate dehydrogenase: A464_3437.

Reaction sequence 7:
1) Pyruvate <=> (S)-2-Acetolactate. (S)-2-Acetolactate + CO2 <=> 2 Pyruvate (R00226, EC 2.2.1.6). Catalysed by acetolactate synthase I/II/III large subunit: A464_111, A464_3865, A464_3960; acetolactate synthase I/III small subunit: A464_112, A464_3864; acetolactate synthase II small subunit: A464_3961.
2) (S)-2-Acetolactate <=> 3-Hydroxy-3-methyl-2-oxobutanoic acid (R05071, EC 1.1.1.86). Catalysed by ketol-acid reductoisomerase: A464_3966.
3) 3-Hydroxy-3-methyl-2-oxobutanoic acid => (R)-2,3-Dihydroxy-3-methylbutanoate. (R)-2,3-Dihydroxy-3-methylbutanoate + NADP+ <=> 3-Hydroxy-3-methyl-2-oxobutanoic acid + NADPH + H+ (R04440, EC 1.1.1.86). Catalysed by ketol-acid reductoisomerase: A464_3966.
Alternative to steps 2-3: (S)-2-Acetolactate => (R)-2,3-Dihydroxy-3-methylbutanoate. (R)-2,3-Dihydroxy-3-methylbutanoate + NADP+ <=> (S)-2-Acetolactate + NADPH + H+ (R04439, EC 1.1.1.86). Catalysed by ketol-acid reductoisomerase: A464_3966.
4) (R)-2,3-Dihydroxy-3-methylbutanoate <=> 3-Methyl-2-oxobutanoic acid. (R)-2,3-Dihydroxy-3-methylbutanoate <=> 3-Methyl-2-oxobutanoic acid + H2O (R04441, EC 4.2.1.9). Catalysed by dihydroxy-acid dehydratase: A464_3963.
5) 3-Methyl-2-oxobutanoic acid <=> L-Valine. L-Valine + 2-Oxoglutarate <=> 3-Methyl-2-oxobutanoic acid + L-Glutamate (R01214, EC 2.6.1.42). Catalysed by branched-chain amino acid aminotransferase: A464_3962.
6) New starting compound: 2-Oxobutanoate <=> (S)-2-Aceto-2-hydroxybutanoate. Pyruvate + 2-Oxobutanoate <=> (S)-2-Aceto-2-hydroxybutanoate + CO2 (R08648, EC 2.2.1.6). Catalysed by acetolactate synthase I/II/III large subunit: A464_111, A464_3865, A464_3960; acetolactate synthase I/III small subunit: A464_112, A464_3864; acetolactate synthase II small subunit: A464_3961.
7) (S)-2-Aceto-2-hydroxybutanoate <=> (R)-3-Hydroxy-3-methyl-2-oxopentanoate (R05069, EC 1.1.1.86). Catalysed by ketol-acid reductoisomerase: A464_3966.
8) (R)-3-Hydroxy-3-methyl-2-oxopentanoate => (R)-2,3-Dihydroxy-3-methylpentanoate. (R)-2,3-Dihydroxy-3-methylpentanoate + NADP+ <=> (R)-3-Hydroxy-3-methyl-2-oxopentanoate + NADPH + H+ (R05068, EC 1.1.1.86). Catalysed by ketol-acid reductoisomerase: A464_3966.
9) (R)-2,3-Dihydroxy-3-methylpentanoate <=> (S)-3-Methyl-2-oxopentanoic acid. (R)-2,3-Dihydroxy-3-methylpentanoate <=> (S)-3-Methyl-2-oxopentanoic acid + H2O (R05070, EC 4.2.1.9). Catalysed by dihydroxy-acid dehydratase: A464_3963.
10) (S)-3-Methyl-2-oxopentanoic acid <=> L-Isoleucine. L-Isoleucine + 2-Oxoglutarate <=> (S)-3-Methyl-2-oxopentanoic acid + L-Glutamate (R02199, EC 2.6.1.42). Catalysed by branched-chain amino acid aminotransferase: A464_3962.

Reaction sequence 8:
1) L-Glutamate <=> L-Glutamyl-tRNA(Glu). tRNA(Glu) + L-Glutamate + ATP <=> L-Glutamyl-tRNA(Glu) + Diphosphate + AMP (R05578, EC 6.1.1.17). Catalysed by glutamyl-tRNA synthetase: A464_2549.
2) L-Glutamyl-tRNA(Glu) <=> (S)-4-Amino-5-oxopentanoate. L-Glutamyl-tRNA(Glu) + NADPH + H+ <=> (S)-4-Amino-5-oxopentanoate + tRNA(Glu) + NADP+ (R04109, EC 1.2.1.70). Catalysed by glutamyl-tRNA reductase: A464_1875.
3) (S)-4-Amino-5-oxopentanoate <=> 5-Aminolevulinate. 5-Aminolevulinate <=> (S)-4-Amino-5-oxopentanoate (R02272, EC 5.4.3.8). Catalysed by glutamate-1-semialdehyde 2,1-aminomutase: A464_203.
4) 5-Aminolevulinate <=> Porphobilinogen. 2 5-Aminolevulinate <=> Porphobilinogen + 2 H2O (R00036, EC 4.2.1.24). Catalysed by porphobilinogen synthase: A464_328.
5) Porphobilinogen <=> Hydroxymethylbilane. 4 Porphobilinogen + H2O <=> Hydroxymethylbilane + 4 Ammonia (R00084, EC 2.5.1.61). Catalysed by hydroxymethylbilane synthase: A464_3996.
6) Hydroxymethylbilane <=> Uroporphyrinogen III. Hydroxymethylbilane <=> Uroporphyrinogen III + H2O (R03165, EC 4.2.1.75). Catalysed by uroporphyrinogen-III synthase: A464_3995.
7) Uroporphyrinogen III <=> Coproporphyrinogen III. Uroporphyrinogen III <=> Coproporphyrinogen III + 4 CO2 (R03197, EC 4.1.1.37). Catalysed by uroporphyrinogen decarboxylase: A464_4179.
8) Coproporphyrinogen III <=> Protoporphyrinogen IX. Coproporphyrinogen III + Oxygen <=> Protoporphyrinogen IX + 2 CO2 + 2 H2O (R03220, EC 1.3.3.3). Catalysed by coproporphyrinogen III oxidase: A464_2579. Alternatively: Coproporphyrinogen III + 2 S-Adenosyl-L-methionine <=> Protoporphyrinogen IX + 2 CO2 + 2 L-Methionine + 2 5'-Deoxyadenosine (R06895, EC 1.3.98.3). Catalysed by oxygen-independent coproporphyrinogen III oxidase: A464_4052.
9) Protoporphyrinogen IX <=> Protoporphyrin. Protoporphyrinogen IX + 3 Quinone <=> Protoporphyrin + 3 Hydroquinone (R09489, EC 1.3.5.3). Catalysed by menaquinone-dependent protoporphyrinogen oxidase: A464_4041.
10) Protoporphyrin <=> Heme. Protoporphyrin + Fe2+ <=> Heme + 2 H+ (R00310, EC 4.98.1.1). Catalysed by protoporphyrin/coproporphyrin ferrochelatase: A464_444.

Reaction sequence 9:
1) 5-Phospho-alpha-D-ribose 1-diphosphate <=> 1-(5-Phospho-D-ribosyl)-ATP. 1-(5-Phospho-D-ribosyl)-ATP + Diphosphate <=> ATP + 5-Phospho-alpha-D-ribose 1-diphosphate (R01071, EC 2.4.2.17). Catalysed by ATP phosphoribosyltransferase: A464_2199.
2) 1-(5-Phospho-D-ribosyl)-ATP <=> Phosphoribosyl-AMP. 1-(5-Phospho-D-ribosyl)-ATP + H2O <=> Phosphoribosyl-AMP + Diphosphate (R04035, EC 3.6.1.31). Catalysed by phosphoribosyl-AMP cyclohydrolase / phosphoribosyl-ATP pyrophosphohydrolase: A464_2206.
3) Phosphoribosyl-AMP <=> 5-(5-Phospho-D-ribosylaminoformimino)-1-(5-phosphoribosyl)-imidazole-4-carboxamide. Phosphoribosyl-AMP + H2O <=> 5-(5-Phospho-D-ribosylaminoformimino)-1-(5-phosphoribosyl)-imidazole-4-carboxamide (R04037, EC 3.5.4.19). Catalysed by phosphoribosyl-AMP cyclohydrolase / phosphoribosyl-ATP pyrophosphohydrolase: A464_2206.
4) 5-(5-Phospho-D-ribosylaminoformimino)-1-(5-phosphoribosyl)-imidazole-4-carboxamide <=> N-(5'-Phospho-D-1'-ribulosylformimino)-5-amino-1-(5''-phospho-D-ribosyl)-4-imidazolecarboxamide (R04640, EC 5.3.1.16). Catalysed by phosphoribosylformimino-5-aminoimidazole carboxamide ribotide isomerase: A464_2204.
5) N-(5'-Phospho-D-1'-ribulosylformimino)-5-amino-1-(5''-phospho-D-ribosyl)-4-imidazolecarboxamide <=> D-erythro-1-(Imidazol-4-yl)glycerol 3-phosphate. N-(5'-Phospho-D-1'-ribulosylformimino)-5-amino-1-(5''-phospho-D-ribosyl)-4-imidazolecarboxamide + L-Glutamine <=> D-erythro-1-(Imidazol-4-yl)glycerol 3-phosphate + 1-(5'-Phosphoribosyl)-5-amino-4-imidazolecarboxamide + L-Glutamate (R04558, EC 4.3.2.10). Catalysed by imidazole glycerol-phosphate synthase subunit HisF: A464_2205, A464_2214; imidazole glycerol-phosphate synthase subunit HisH: A464_2203, A464_2215.
6) D-erythro-1-(Imidazol-4-yl)glycerol 3-phosphate <=> 3-(Imidazol-4-yl)-2-oxopropyl phosphate. D-erythro-1-(Imidazol-4-yl)glycerol 3-phosphate <=> 3-(Imidazol-4-yl)-2-oxopropyl phosphate + H2O (R03457, EC 4.2.1.19). Catalysed by imidazoleglycerol-phosphate dehydratase / histidinol-phosphatase: A464_2202.
7) 3-(Imidazol-4-yl)-2-oxopropyl phosphate <=> L-Histidinol phosphate. L-Histidinol phosphate + 2-Oxoglutarate <=> 3-(Imidazol-4-yl)-2-oxopropyl phosphate + L-Glutamate (R03243, EC 2.6.1.9). Catalysed by histidinol-phosphate aminotransferase: A464_2201.
8) L-Histidinol phosphate <=> L-Histidinol. L-Histidinol phosphate + H2O <=> L-Histidinol + Orthophosphate (R03013, EC 3.1.3.15). Catalysed by imidazoleglycerol-phosphate dehydratase / histidinol-phosphatase: A464_2202.
9) L-Histidinol <=> L-Histidinal. L-Histidinol + NAD+ <=> L-Histidinal + NADH + H+ (R03012, EC 1.1.1.23). Catalysed by histidinol dehydrogenase: A464_2200.
10) L-Histidinal <=> L-Histidine. L-Histidinal + H2O + NAD+ <=> L-Histidine + NADH + H+ (R01163, EC 1.1.1.23). Catalysed by histidinol dehydrogenase: A464_2200.

Reaction sequence 10:
1) UDP-N-acetyl-alpha-D-glucosamine <=> UDP-3-O-(3-hydroxytetradecanoyl)-N-acetylglucosamine. (3R)-3-Hydroxytetradecanoyl-[acyl-carrier protein] + UDP-N-acetyl-alpha-D-glucosamine <=> Acyl-carrier protein + UDP-3-O-(3-hydroxytetradecanoyl)-N-acetylglucosamine (R04567, EC 2.3.1.129). Catalysed by UDP-N-acetylglucosamine acyltransferase: A464_233.
2) UDP-3-O-(3-hydroxytetradecanoyl)-N-acetylglucosamine <=> UDP-3-O-(3-hydroxytetradecanoyl)-D-glucosamine. UDP-3-O-(3-hydroxytetradecanoyl)-N-acetylglucosamine + H2O <=> UDP-3-O-(3-hydroxytetradecanoyl)-D-glucosamine + Acetate (R04587, EC 3.5.1.108). Catalysed by UDP-3-O-[3-hydroxymyristoyl] N-acetylglucosamine deacetylase: A464_129.
3) UDP-3-O-(3-hydroxytetradecanoyl)-D-glucosamine <=> UDP-2,3-bis(3-hydroxytetradecanoyl)glucosamine. UDP-3-O-(3-hydroxytetradecanoyl)-D-glucosamine + (3R)-3-Hydroxytetradecanoyl-[acyl-carrier protein] <=> UDP-2,3-bis(3-hydroxytetradecanoyl)glucosamine + Acyl-carrier protein (R04550, EC 2.3.1.191). Catalysed by UDP-3-O-[3-hydroxymyristoyl] glucosamine N-acyltransferase: A464_231.
4) UDP-2,3-bis(3-hydroxytetradecanoyl)glucosamine <=> Lipid X. UDP-2,3-bis(3-hydroxytetradecanoyl)glucosamine + H2O <=> UMP + Lipid X (R04549, EC 3.6.1.54). Catalysed by UDP-2,3-diacylglucosamine hydrolase: A464_528.
5) UDP-2,3-bis(3-hydroxytetradecanoyl)glucosamine + Lipid X <=> Lipid A disaccharide. UDP-2,3-bis(3-hydroxytetradecanoyl)glucosamine + Lipid X <=> UDP + Lipid A disaccharide (R04606, EC 2.4.1.182). Catalysed by lipid-A-disaccharide synthase: A464_234.
6) Lipid A disaccharide <=> 2,3,2'3'-Tetrakis(3-hydroxytetradecanoyl)-D-glucosaminyl-1,6-beta-D-glucosamine 1,4'-bisphosphate. ATP + Lipid A disaccharide <=> ADP + 2,3,2'3'-Tetrakis(3-hydroxytetradecanoyl)-D-glucosaminyl-1,6-beta-D-glucosamine 1,4'-bisphosphate (R04657, EC 2.7.1.130). Catalysed by tetraacyldisaccharide 4'-kinase: A464_912.
7) 2,3,2'3'-Tetrakis(3-hydroxytetradecanoyl)-D-glucosaminyl-1,6-beta-D-glucosamine 1,4'-bisphosphate <=> 3-Deoxy-D-manno-octulosonyl-lipid IV(A). 2,3,2'3'-Tetrakis(3-hydroxytetradecanoyl)-D-glucosaminyl-1,6-beta-D-glucosamine 1,4'-bisphosphate + CMP-3-deoxy-D-manno-octulosonate <=> 3-Deoxy-D-manno-octulosonyl-lipid IV(A) + CMP (R04658, EC 2.4.99.12). Catalysed by 3-deoxy-D-manno-octulosonic-acid transferase: A464_3801.
8) 3-Deoxy-D-manno-octulosonyl-lipid IV(A) <=> KDO2-lipid IVA. 3-Deoxy-D-manno-octulosonyl-lipid IV(A) + CMP-3-deoxy-D-manno-octulosonate <=> KDO2-lipid IVA + CMP (R05074, EC 2.4.99.13). Catalysed by 3-deoxy-D-manno-octulosonic-acid transferase: A464_3801.
9) KDO2-lipid IVA <=> Lauroyl-KDO2-lipid IV(A). Dodecanoyl-[acyl-carrier protein] + KDO2-lipid IVA <=> Lauroyl-KDO2-lipid IV(A) + Acyl-carrier protein (R05146, EC 2.3.1.241). Catalysed by Kdo2-lipid IVA lauroyltransferase/acyltransferase: A464_1089.
10) Lauroyl-KDO2-lipid IV(A) <=> KDO2-lipid A. Tetradecanoyl-[acp] + Lauroyl-KDO2-lipid IV(A) <=> KDO2-lipid A + Acyl-carrier protein (R05075, EC 2.3.1.243). Catalysed by lauroyl-Kdo2-lipid IVA myristoyltransferase: A464_1977.

Reaction sequence 11:
1) alpha-D-Glucose <=> alpha-D-Glucose 6-phosphate. ATP + alpha-D-Glucose <=> ADP + alpha-D-Glucose 6-phosphate (R01786, EC 2.7.1.2). Catalysed by glucokinase: A464_2538.
2) alpha-D-Glucose 6-phosphate <=> D-Fructose 6-phosphate. Reaction R13199 (A464_4208), as in step 9 of reaction sequence 5.
3) D-Fructose 6-phosphate <=> D-Fructose 1,6-bisphosphate. ATP + D-Fructose 6-phosphate <=> ADP + D-Fructose 1,6-bisphosphate (R00756, EC 2.7.1.11). Catalysed by 6-phosphofructokinase 1: A464_4102; 6-phosphofructokinase 2: A464_1281.
4) D-Fructose 1,6-bisphosphate <=> Glycerone phosphate + D-Glyceraldehyde 3-phosphate (R01068, EC 4.1.2.13). Catalysed by fructose-bisphosphate aldolase, class II: A464_3090; fructose-bisphosphate aldolase, class I: A464_2264.
5) Glycerone phosphate <=> D-Glyceraldehyde 3-phosphate. D-Glyceraldehyde 3-phosphate <=> Glycerone phosphate (R01015, EC 5.3.1.1). Catalysed by triosephosphate isomerase (TIM): A464_4107.
6) D-Glyceraldehyde 3-phosphate <=> 3-Phospho-D-glyceroyl phosphate. D-Glyceraldehyde 3-phosphate + Orthophosphate + NAD+ <=> 3-Phospho-D-glyceroyl phosphate + NADH + H+ (R01061, EC 1.2.1.12). Catalysed by glyceraldehyde 3-phosphate dehydrogenase (phosphorylating): A464_1233.
7) 3-Phospho-D-glyceroyl phosphate <=> 3-Phospho-D-glycerate. ATP + 3-Phospho-D-glycerate <=> ADP + 3-Phospho-D-glyceroyl phosphate (R01512, EC 2.7.2.3). Catalysed by phosphoglycerate kinase: A464_3091.
8) 3-Phospho-D-glycerate <=> 2-Phospho-D-glycerate. 2-Phospho-D-glycerate <=> 3-Phospho-D-glycerate (R01518, EC 5.4.2.11, 5.4.2.12). Catalysed by 2,3-bisphosphoglycerate-dependent phosphoglycerate mutase: A464_729; 2,3-bisphosphoglycerate-independent phosphoglycerate mutase: A464_3781; 2,3-bisphosphoglycerate-dependent phosphoglycerate mutase: A464_4628.
9) 2-Phospho-D-glycerate <=> Phosphoenolpyruvate. 2-Phospho-D-glycerate <=> Phosphoenolpyruvate + H2O (R00658, EC 4.2.1.11). Catalysed by enolase 1/2/3: A464_2977.
10) Phosphoenolpyruvate <=> Pyruvate. ATP + Pyruvate <=> ADP + Phosphoenolpyruvate (R00200, EC 2.7.1.40). Catalysed by pyruvate kinase: A464_1411, A464_1976.

Reaction sequence 12:
1) L-Aspartate <=> 4-Phospho-L-aspartate. ATP + L-Aspartate <=> ADP + 4-Phospho-L-aspartate (R00480, EC 2.7.2.4). Catalysed by aspartate kinase: A464_4207; bifunctional aspartokinase / homoserine dehydrogenase 1: A464_2; bifunctional aspartokinase / homoserine dehydrogenase 2: A464_4131.
2) 4-Phospho-L-aspartate <=> L-Aspartate 4-semialdehyde. L-Aspartate 4-semialdehyde + Orthophosphate + NADP+ <=> 4-Phospho-L-aspartate + NADPH + H+ (R02291, EC 1.2.1.11). Catalysed by aspartate-semialdehyde dehydrogenase: A464_3607.
3) L-Aspartate 4-semialdehyde <=> (2S,4S)-4-Hydroxy-2,3,4,5-tetrahydrodipicolinate. L-Aspartate 4-semialdehyde + Pyruvate <=> (2S,4S)-4-Hydroxy-2,3,4,5-tetrahydrodipicolinate + H2O (R10147, EC 4.3.3.7). Catalysed by 4-hydroxy-tetrahydrodipicolinate synthase: A464_2602.
4) (2S,4S)-4-Hydroxy-2,3,4,5-tetrahydrodipicolinate <=> 2,3,4,5-Tetrahydrodipicolinate. 2,3,4,5-Tetrahydrodipicolinate + NAD+ + H2O <=> (2S,4S)-4-Hydroxy-2,3,4,5-tetrahydrodipicolinate + NADH + H+ (R04198, EC 1.17.1.8). Catalysed by 4-hydroxy-tetrahydrodipicolinate reductase: A464_50. Alternatively: 2,3,4,5-Tetrahydrodipicolinate + NADP+ + H2O <=> (2S,4S)-4-Hydroxy-2,3,4,5-tetrahydrodipicolinate + NADPH + H+ (R04199, EC 1.17.1.8). Catalysed by 4-hydroxy-tetrahydrodipicolinate reductase: A464_50.
5) 2,3,4,5-Tetrahydrodipicolinate <=> N-Succinyl-2-L-amino-6-oxoheptanedioate. Succinyl-CoA + 2,3,4,5-Tetrahydrodipicolinate + H2O <=> CoA + N-Succinyl-2-L-amino-6-oxoheptanedioate (R04365, EC 2.3.1.117). Catalysed by 2,3,4,5-tetrahydropyridine-2,6-dicarboxylate N-succinyltransferase: A464_215.
6) N-Succinyl-2-L-amino-6-oxoheptanedioate <=> N-Succinyl-LL-2,6-diaminoheptanedioate. N-Succinyl-LL-2,6-diaminoheptanedioate + 2-Oxoglutarate <=> N-Succinyl-2-L-amino-6-oxoheptanedioate + L-Glutamate (R04475, EC 2.6.1.17). Catalysed by acetylornithine/N-succinyldiaminopimelate aminotransferase: A464_3544.
7) N-Succinyl-LL-2,6-diaminoheptanedioate <=> LL-2,6-Diaminoheptanedioate. N-Succinyl-LL-2,6-diaminoheptanedioate + H2O <=> Succinate + LL-2,6-Diaminoheptanedioate (R02734, EC 3.5.1.18). Catalysed by succinyl-diaminopimelate desuccinylase: A464_2596.
8) LL-2,6-Diaminoheptanedioate <=> meso-2,6-Diaminoheptanedioate (R02735, EC 5.1.1.7). Catalysed by diaminopimelate epimerase: A464_4000.
9) meso-2,6-Diaminoheptanedioate <=> L-Lysine. meso-2,6-Diaminoheptanedioate <=> L-Lysine + CO2 (R00451, EC 4.1.1.20). Catalysed by diaminopimelate decarboxylase: A464_3031.

Reaction sequence 13 (genes listed for only part of it):
1) L-Aspartate <=> 4-Phospho-L-aspartate. Reaction R00480 (A464_4207, A464_2, A464_4131), as in step 1 of reaction sequence 12.
2) 4-Phospho-L-aspartate <=> L-Aspartate 4-semialdehyde. Reaction R02291 (A464_3607), as in step 2 of reaction sequence 12.
3) L-Aspartate 4-semialdehyde <=> L-Homoserine. L-Homoserine + NAD+ <=> L-Aspartate 4-semialdehyde + NADH + H+ (R01773, EC 1.1.1.3). Catalysed by bifunctional aspartokinase / homoserine dehydrogenase 1: A464_2; bifunctional aspartokinase / homoserine dehydrogenase 2: A464_4131. Alternatively: L-Homoserine + NADP+ <=> L-Aspartate 4-semialdehyde + NADPH + H+ (R01775, EC 1.1.1.3). Catalysed by bifunctional aspartokinase / homoserine dehydrogenase 1: A464_2; bifunctional aspartokinase / homoserine dehydrogenase 2: A464_4131.
4) L-Homoserine <=> O-Succinyl-L-homoserine. Succinyl-CoA + L-Homoserine <=> CoA + O-Succinyl-L-homoserine (R01777, EC 2.3.1.46). Catalysed by homoserine O-succinyltransferase/O-acetyltransferase: A464_4192.
5) O-Succinyl-L-homoserine <=> L-Cystathionine. O-Succinyl-L-homoserine + L-Cysteine <=> L-Cystathionine + Succinate (R03260, EC 2.5.1.48). Catalysed by cystathionine gamma-synthase: A464_4130.
6) From the product of step 3: L-Homoserine <=> O-Phospho-L-homoserine. ATP + L-Homoserine <=> ADP + O-Phospho-L-homoserine (R01771, EC 2.7.1.39). Catalysed by homoserine kinase: A464_3.
7) O-Phospho-L-homoserine <=> L-Cystathionine. Reaction R13363. No gene is listed for this step.
8) L-Cystathionine <=> L-Homocysteine. L-Cystathionine + H2O <=> L-Homocysteine + Ammonia + Pyruvate (R01286, EC 4.4.1.13). Catalysed by cysteine-S-conjugate beta-lyase: A464_3195; cysteine-S-conjugate beta-lyase: A464_1482.
9) L-Homocysteine <=> L-Methionine. 5-Methyltetrahydrofolate + L-Homocysteine <=> Tetrahydrofolate + L-Methionine (R00946, EC 2.1.1.13). Catalysed by 5-methyltetrahydrofolate--homocysteine methyltransferase: A464_4199. Alternatively: 5-Methyltetrahydropteroyltri-L-glutamate + L-Homocysteine <=> Tetrahydropteroyltri-L-glutamate + L-Methionine (R04405, EC 2.1.1.14). Catalysed by 5-methyltetrahydropteroyltriglutamate--homocysteine methyltransferase: A464_4020.

Reaction sequence 14:
1) Malonyl-[acyl-carrier protein] <=> Malonyl-[acp] methyl ester. S-Adenosyl-L-methionine + Malonyl-[acyl-carrier protein] <=> S-Adenosyl-L-homocysteine + Malonyl-[acp] methyl ester (R09543, EC 2.1.1.197). Catalysed by malonyl-CoA O-methyltransferase: A464_763.
2) Malonyl-[acp] methyl ester <=> 3-Ketoglutaryl-[acp] methyl ester. Malonyl-[acp] methyl ester + Malonyl-[acyl-carrier protein] <=> 3-Ketoglutaryl-[acp] methyl ester + CO2 + Acyl-carrier protein (R10115, EC 2.3.1.179, 2.3.1.41). Catalysed by 3-oxoacyl-[acyl-carrier-protein] synthase I: A464_2490, A464_3149; 3-oxoacyl-[acyl-carrier-protein] synthase II: A464_1131.
3) 3-Ketoglutaryl-[acp] methyl ester <=> 3-Hydroxyglutaryl-[acp] methyl ester. 3-Ketoglutaryl-[acp] methyl ester + NADPH + H+ <=> 3-Hydroxyglutaryl-[acp] methyl ester + NADP+ (R10116, EC 1.1.1.100). Catalysed by 3-oxoacyl-[acyl-carrier protein] reductase: A464_1129.
4) 3-Hydroxyglutaryl-[acp] methyl ester <=> Enoylglutaryl-[acp] methyl ester. 3-Hydroxyglutaryl-[acp] methyl ester <=> Enoylglutaryl-[acp] methyl ester + H2O (R10117, EC 4.2.1.59). Catalysed by 3-hydroxyacyl-[acyl-carrier-protein] dehydratase: A464_232.
5) Enoylglutaryl-[acp] methyl ester <=> Glutaryl-[acp] methyl ester. Enoylglutaryl-[acp] methyl ester + NADPH + H+ <=> Glutaryl-[acp] methyl ester + NADP+ (R10118, EC 1.3.1.10). Catalysed by enoyl-[acyl-carrier protein] reductase I: A464_1791.
6) Glutaryl-[acp] methyl ester <=> 3-Ketopimeloyl-[acp] methyl ester. Glutaryl-[acp] methyl ester + Malonyl-[acyl-carrier protein] <=> 3-Ketopimeloyl-[acp] methyl ester + CO2 + Acyl-carrier protein (R10119, EC 2.3.1.179, 2.3.1.41). Catalysed by 3-oxoacyl-[acyl-carrier-protein] synthase I: A464_2490, A464_3149; 3-oxoacyl-[acyl-carrier-protein] synthase II: A464_1131.
7) 3-Ketopimeloyl-[acp] methyl ester <=> 3-Hydroxypimeloyl-[acp] methyl ester. 3-Ketopimeloyl-[acp] methyl ester + NADPH + H+ <=> 3-Hydroxypimeloyl-[acp] methyl ester + NADP+ (R10120, EC 1.1.1.100). Catalysed by 3-oxoacyl-[acyl-carrier protein] reductase: A464_1129.
8) 3-Hydroxypimeloyl-[acp] methyl ester <=> Enoylpimeloyl-[acp] methyl ester. 3-Hydroxypimeloyl-[acp] methyl ester <=> Enoylpimeloyl-[acp] methyl ester + H2O (R10121, EC 4.2.1.59). Catalysed by 3-hydroxyacyl-[acyl-carrier-protein] dehydratase: A464_232.
9) Enoylpimeloyl-[acp] methyl ester <=> Pimeloyl-[acyl-carrier protein] methyl ester. Enoylpimeloyl-[acp] methyl ester + NADPH + H+ <=> Pimeloyl-[acyl-carrier protein] methyl ester + NADP+ (R10122, EC 1.3.1.10). Catalysed by enoyl-[acyl-carrier protein] reductase I: A464_1791.
10) Pimeloyl-[acyl-carrier protein] methyl ester <=> Pimeloyl-[acyl-carrier protein]. Pimeloyl-[acyl-carrier protein] methyl ester + H2O <=> Pimeloyl-[acyl-carrier protein] + Methanol (R09725, EC 3.1.1.85). Catalysed by pimeloyl-[acyl-carrier protein] methyl ester esterase: A464_3589.

Reaction sequence 15:
1) GTP <=> 2,5-Diamino-6-(5-phospho-D-ribosylamino)pyrimidin-4(3H)-one. GTP + 4 H2O <=> Formate + 2,5-Diamino-6-(5-phospho-D-ribosylamino)pyrimidin-4(3H)-one + 2 Orthophosphate (R00425, EC 3.5.4.25). Catalysed by GTP cyclohydrolase II: A464_1804.
2) 2,5-Diamino-6-(5-phospho-D-ribosylamino)pyrimidin-4(3H)-one <=> 5-Amino-6-(5'-phosphoribosylamino)uracil. 2,5-Diamino-6-(5-phospho-D-ribosylamino)pyrimidin-4(3H)-one + H2O <=> 5-Amino-6-(5'-phosphoribosylamino)uracil + Ammonia (R03459, EC 3.5.4.26). Catalysed by diaminohydroxyphosphoribosylaminopyrimidine deaminase / 5-amino-6-(5-phosphoribosylamino)uracil reductase: A464_375.
3) 5-Amino-6-(5'-phosphoribosylamino)uracil <=> 5-Amino-6-(5'-phospho-D-ribitylamino)uracil. 5-Amino-6-(5'-phospho-D-ribitylamino)uracil + NADP+ <=> 5-Amino-6-(5'-phosphoribosylamino)uracil + NADPH + H+ (R03458, EC 1.1.1.193). Catalysed by diaminohydroxyphosphoribosylaminopyrimidine deaminase / 5-amino-6-(5-phosphoribosylamino)uracil reductase: A464_375.
4) 5-Amino-6-(5'-phospho-D-ribitylamino)uracil <=> 5-Amino-6-(1-D-ribitylamino)uracil. 5-Amino-6-(5'-phospho-D-ribitylamino)uracil + H2O <=> 5-Amino-6-(1-D-ribitylamino)uracil + Orthophosphate (R07280, EC 3.1.3.104). Catalysed by FMN hydrolase / 5-amino-6-(5-phospho-D-ribitylamino)uracil phosphatase: A464_827; FMN hydrolase / 5-amino-6-(5-phospho-D-ribitylamino)uracil phosphatase: A464_4003.
5) New starting compound: D-Ribulose 5-phosphate <=> L-3,4-Dihydroxybutan-2-one 4-phosphate. D-Ribulose 5-phosphate <=> L-3,4-Dihydroxybutan-2-one 4-phosphate + Formate (R07281, EC 4.1.99.12). Catalysed by 3,4-dihydroxy 2-butanone 4-phosphate synthase: A464_3226.
6) 5-Amino-6-(1-D-ribitylamino)uracil + L-3,4-Dihydroxybutan-2-one 4-phosphate <=> 6,7-Dimethyl-8-(D-ribityl)lumazine. 5-Amino-6-(1-D-ribitylamino)uracil + L-3,4-Dihydroxybutan-2-one 4-phosphate <=> 6,7-Dimethyl-8-(D-ribityl)lumazine + 2 H2O + Orthophosphate (R04457, EC 2.5.1.78). Catalysed by 6,7-dimethyl-8-ribityllumazine synthase: A464_376.
7) 6,7-Dimethyl-8-(D-ribityl)lumazine <=> Riboflavin. 2 6,7-Dimethyl-8-(D-ribityl)lumazine <=> Riboflavin + 5-Amino-6-(1-D-ribitylamino)uracil (R00066, EC 2.5.1.9). Catalysed by riboflavin synthase: A464_1440.
8) Riboflavin <=> FMN. ATP + Riboflavin <=> ADP + FMN (R00549, EC 2.7.1.26). Catalysed by riboflavin kinase / FMN adenylyltransferase: A464_44.
9) FMN <=> FAD. ATP + FMN <=> Diphosphate + FAD (R00161, EC 2.7.7.2). Catalysed by riboflavin kinase / FMN adenylyltransferase: A464_44.

Reaction sequence 16:
1) Chorismate <=> Isochorismate (R01717, EC 5.4.4.2). Catalysed by isochorismate synthase: A464_568; menaquinone-specific isochorismate synthase: A464_2424.
2) Isochorismate <=> 2-Succinyl-5-enolpyruvyl-6-hydroxy-3-cyclohexene-1-carboxylate. Isochorismate + 2-Oxoglutarate <=> 2-Succinyl-5-enolpyruvyl-6-hydroxy-3-cyclohexene-1-carboxylate + CO2 (R08165, EC 2.2.1.9). Catalysed by 2-succinyl-5-enolpyruvyl-6-hydroxy-3-cyclohexene-1-carboxylate synthase: A464_2423.
3) 2-Succinyl-5-enolpyruvyl-6-hydroxy-3-cyclohexene-1-carboxylate <=> (1R,6R)-6-Hydroxy-2-succinylcyclohexa-2,4-diene-1-carboxylate. 2-Succinyl-5-enolpyruvyl-6-hydroxy-3-cyclohexene-1-carboxylate <=> (1R,6R)-6-Hydroxy-2-succinylcyclohexa-2,4-diene-1-carboxylate + Pyruvate (R08166, EC 4.2.99.20). Catalysed by 2-succinyl-6-hydroxy-2,4-cyclohexadiene-1-carboxylate synthase: A464_2422.
4) (1R,6R)-6-Hydroxy-2-succinylcyclohexa-2,4-diene-1-carboxylate <=> 2-Succinylbenzoate. 2-Succinylbenzoate + H2O <=> (1R,6R)-6-Hydroxy-2-succinylcyclohexa-2,4-diene-1-carboxylate (R04031, EC 4.2.1.113). Catalysed by o-succinylbenzoate synthase: A464_2420.
5) 2-Succinylbenzoate <=> 2-Succinylbenzoyl-CoA. ATP + 2-Succinylbenzoate + CoA <=> AMP + Diphosphate + 2-Succinylbenzoyl-CoA (R04030, EC 6.2.1.26). Catalysed by o-succinylbenzoate---CoA ligase: A464_2419.
6) 2-Succinylbenzoyl-CoA <=> 1,4-Dihydroxy-2-naphthoyl-CoA. 2-Succinylbenzoyl-CoA <=> 1,4-Dihydroxy-2-naphthoyl-CoA + H2O (R07263, EC 4.1.3.36). Catalysed by naphthoate synthase: A464_2421.
7) 1,4-Dihydroxy-2-naphthoyl-CoA <=> 1,4-Dihydroxy-2-naphthoate. 1,4-Dihydroxy-2-naphthoyl-CoA + H2O <=> 1,4-Dihydroxy-2-naphthoate + CoA (R07262, EC 3.1.2.28). Catalysed by 1,4-dihydroxy-2-naphthoyl-CoA hydrolase: A464_1399.
8) 1,4-Dihydroxy-2-naphthoate + all-trans-Polyprenyl diphosphate <=> Demethylmenaquinol. all-trans-Polyprenyl diphosphate + 1,4-Dihydroxy-2-naphthoate <=> Demethylmenaquinol + Diphosphate + CO2 (R10757, EC 2.5.1.74). Catalysed by 1,4-dihydroxy-2-naphthoate polyprenyltransferase: A464_4119.
9) Demethylmenaquinol <=> Menaquinol. Demethylmenaquinol + S-Adenosyl-L-methionine <=> Menaquinol + S-Adenosyl-L-homocysteine (R09736, EC 2.1.1.163). Catalysed by demethylmenaquinone methyltransferase / 2-methoxy-6-polyprenyl-1,4-benzoquinol methylase: A464_4025.

Reaction sequence 17:
1) Chorismate <=> 4-Hydroxybenzoate. 4-Hydroxybenzoate + Pyruvate <=> Chorismate (R01302, EC 4.1.3.40). Catalysed by chorismate lyase: A464_4224.

This pathway is Metabolic pathways - Salmonella bongori N268-08.
KEGG pathway sbz01100
